# Phosphatidylcholine Biosynthesis PC(18:1(9Z)/20:2(11Z,14Z)) (SMP0080619, PW081635)

Organism: Bos taurus
Category: Metabolic

## Description
Phosphatidylcholines (PC) are a class of phospholipids that incorporate a phosphocholine headgroup into a diacylglycerol backbone. They are the most abundant phospholipid in eukaryotic cell membranes and has both structural and signalling roles. In eukaryotes, there exist two phosphatidylcholine biosynthesis pathways: the Kennedy pathway and the methylation pathway. The Kennedy pathway begins with the direct phosphorylation of free choline into phosphocholine followed by conversion into CDP-choline and subsequently phosphatidylcholine. It is the major synthesis route in animals. The methylation pathway involves the 3 successive methylations of phosphatidylethanolamine to form phosphatidylcholine. The first reaction of the Kennedy pathway involves the cytosol-localized enzyme choline/ethanolamine kinase catalyzing the conversion of choline into phosphocholine. Second, choline-phosphate cytidylyltransferase, localized to the endoplasmic reticulum membrane, catalyzes the conversion of phosphocholine to CDP-choline. Last, choline/ethanolaminephosphotransferase catalyzes phosphatidylcholine biosynthesis from CDP-choline. It requires either magnesium or manganese ions as cofactors. A parallel Kennedy pathway forms phosphatidylethanolamine from ethanolamine - the only difference being a different enzyme, ethanolamine-phosphate cytidylyltransferase, catalyzing the second step. Phosphatidylethanolamine is also synthesized from phosphatidylserine in the mitochondrial membrane by phosphatidylserine decarboxylase. Phosphatidylethanolamine funnels into the methylation pathway in which phosphatidylethanolamine N-methyltransferase (PEMT) then catalyzes three sequential N-methylation steps to convert phosphatidylethanolamine to phosphatidylcholine. PEMT uses S-adenosyl-L-methionine as a methyl donor.

## Reactions and transport
1. PS(18:1(9Z)/20:2(11Z,14Z)) => PE(18:1(9Z)/20:2(11Z,14Z)) + Carbon dioxide; catalysed by Phosphatidylserine decarboxylase proenzyme, mitochondrial (PISD)
2. Transport: PE(18:1(9Z)/20:2(11Z,14Z)) [Endoplasmic Reticulum Membrane] => PE(18:1(9Z)/20:2(11Z,14Z)) [Mitochondrial membrane]
3. Transport: PE(18:1(9Z)/20:2(11Z,14Z)) [Mitochondrial Inner Membrane] => PE(18:1(9Z)/20:2(11Z,14Z)) [Mitochondrial membrane]
4. PE(18:1(9Z)/20:2(11Z,14Z)) + S-Adenosylmethionine => PE-NMe(18:1(9Z)/20:2(11Z,14Z)) + S-Adenosylhomocysteine; catalysed by Phosphatidylethanolamine N-methyltransferase (PEMT)
5. PE-NMe(18:1(9Z)/20:2(11Z,14Z)) + S-Adenosylmethionine => S-Adenosylhomocysteine + PE-NMe2(18:1(9Z)/20:2(11Z,14Z)); catalysed by Phosphatidylethanolamine N-methyltransferase (PEMT); EC 2.1.1.71
6. PE-NMe2(18:1(9Z)/20:2(11Z,14Z)) + S-Adenosylmethionine => S-Adenosylhomocysteine + PC(18:1(9Z)/20:2(11Z,14Z)); catalysed by Phosphatidylethanolamine N-methyltransferase (PEMT); EC 2.1.1.71
7. Transport: PC(18:1(9Z)/20:2(11Z,14Z)) [Endoplasmic Reticulum Membrane] => PC(18:1(9Z)/20:2(11Z,14Z)) [Mitochondrial membrane]
8. Ethanolamine + Adenosine triphosphate => Adenosine diphosphate + Hydrogen Ion + O-Phosphoethanolamine; catalysed by Choline kinase alpha (CHKA); EC 2.7.1.82
9. Cytidine triphosphate + O-Phosphoethanolamine => CDP-Ethanolamine + Pyrophosphate; catalysed by Ethanolamine-phosphate cytidylyltransferase (PCYT2); EC 2.7.7.14
10. CDP-Ethanolamine + DG(18:1(9Z)/20:2(11Z,14Z)/0:0) => Cytidine monophosphate + PE(18:1(9Z)/20:2(11Z,14Z)); catalysed by Ethanolaminephosphotransferase 1 (SELENOI)
11. Choline + Adenosine triphosphate => Adenosine diphosphate + Phosphorylcholine; catalysed by Choline kinase alpha (CHKA)
12. Cytidine triphosphate + Phosphorylcholine => CDP-Choline + Pyrophosphate; catalysed by Ethanolamine-phosphate cytidylyltransferase (PCYT2); EC 2.7.7.15
13. DG(18:1(9Z)/20:2(11Z,14Z)/0:0) + CDP-Choline => Cytidine monophosphate + PC(18:1(9Z)/20:2(11Z,14Z)) + Hydrogen Ion; catalysed by Ethanolaminephosphotransferase 1 (SELENOI)

## Proteins
Phosphatidylethanolamine N-methyltransferase (PEMT, Q7YRH6); Phosphatidylserine decarboxylase proenzyme, mitochondrial (PISD, Q58DH2); Ethanolamine-phosphate cytidylyltransferase (PCYT2, Q5EA75); Choline kinase alpha (CHKA, F1MI39); Ethanolaminephosphotransferase 1 (SELENOI, Q17QM4)

## Metabolites
Adenosine diphosphate; Adenosine triphosphate; CDP-Choline; CDP-Ethanolamine; Carbon dioxide; Choline; Cytidine monophosphate; Cytidine triphosphate; DG(18:1(9Z)/20:2(11Z,14Z)/0:0); Ethanolamine; Hydrogen Ion; O-Phosphoethanolamine; PC(18:1(9Z)/20:2(11Z,14Z)); PE(18:1(9Z)/20:2(11Z,14Z)); PE-NMe(18:1(9Z)/20:2(11Z,14Z)); PE-NMe2(18:1(9Z)/20:2(11Z,14Z)); PS(18:1(9Z)/20:2(11Z,14Z)); Phosphorylcholine; Pyrophosphate; S-Adenosylhomocysteine; S-Adenosylmethionine